One subsystem of GCF_015550705.1 (pascalaldo/bigg_models_data), a genome-scale metabolic model of an organism or community that the file does not name: 3 reactions and 3 genes.
The model file names no subsystems; reactions are grouped by the subsystem or pathway that their identifiers have in BiGG, VMH, KEGG or MetaCyc, so a group may be only a fragment of its pathway.

1. 2 Methylprop 2 enoyl CoA  2 Methylbut 2 enoyl CoA, EC 4.2.1.17
   Trans-2-Methylbut-2-enoyl-CoA + H2O -> (S)-3-Hydroxy-2-methylbutyryl-CoA  (cytosol)
   Genes: CLOINNGCF_015550705_19745

2. 3 hydroxyacyl CoA dehydrogenase  2 Methylacetoacetyl CoA, EC 1.1.1.178, 1.1.1.35
   (S)-3-Hydroxy-2-methylbutyryl-CoA + NAD+ <-> 2-Methyl-3-acetoacetyl-CoA + H+ + NADH  (cytosol)
   Genes: CLOINNGCF_015550705_13080

3. 2-Methylacetyl-CoA thiolase, EC 2.3.1.16, 2.3.1.9
   2-Methyl-3-acetoacetyl-CoA + CoA -> Acetyl-CoA + Propanoyl-CoA  (cytosol)
   Genes: CLOINNGCF_015550705_19770

Genes: CLOINNGCF_015550705_19745, CLOINNGCF_015550705_13080, CLOINNGCF_015550705_19770

Subsystem: Valine, leucine and isoleucine degradation